Transport, Inner Membrane in an organism or community that the file does not name (part 1 of 2)
Subsystem of iECED1_1282 (pascalaldo/bigg_models_data), a genome-scale metabolic model of an organism or community that the file does not name. It holds 322 reactions and 217 genes.
The model file names no subsystems; reactions are grouped by the subsystem or pathway that their identifiers have in BiGG, VMH, KEGG or MetaCyc, so a group may be only a fragment of its pathway.

1. 1,2 diacylglycerol transport via flipping (periplasm to cytoplasm, n-C12:0) (12DGR120tipp)
   1,2-Diacyl-sn-glycerol (didodecanoyl, n-C12:0) [periplasm] → 1,2-Diacyl-sn-glycerol (didodecanoyl, n-C12:0) [cytosol]

2. 1,2 diacylglycerol transport via flipping (periplasm to cytoplasm, n-C14:0) (12DGR140tipp)
   1,2-Diacyl-sn-glycerol (ditetradecanoyl, n-C14:0) [periplasm] → 1,2-Diacyl-sn-glycerol (ditetradecanoyl, n-C14:0) [cytosol]

3. 1,2 diacylglycerol transport via flipping (periplasm to cytoplasm, n-C14:1) (12DGR141tipp)
   1,2-Diacyl-sn-glycerol (ditetradec-7-enoyl, n-C14:1) [periplasm] → 1,2-Diacyl-sn-glycerol (ditetradec-7-enoyl, n-C14:1) [cytosol]

4. 1,2 diacylglycerol transport via flipping (periplasm to cytoplasm, n-C16:0) (12DGR160tipp)
   1,2-Diacyl-sn-glycerol (dihexadecanoyl, n-C16:0) [periplasm] → 1,2-Diacyl-sn-glycerol (dihexadecanoyl, n-C16:0) [cytosol]

5. 1,2 diacylglycerol transport via flipping (periplasm to cytoplasm, n-C16:1) (12DGR161tipp)
   1,2-Diacyl-sn-glycerol (dihexadec-9-enoyl, n-C16:1) [periplasm] → 1,2-Diacyl-sn-glycerol (dihexadec-9-enoyl, n-C16:1) [cytosol]

6. 1,2 diacylglycerol transport via flipping (periplasm to cytoplasm, n-C18:0) (12DGR180tipp)
   1,2-Diacyl-sn-glycerol (dioctadecanoyl, n-C18:0) [periplasm] → 1,2-Diacyl-sn-glycerol (dioctadecanoyl, n-C18:0) [cytosol]

7. 1,2 diacylglycerol transport via flipping (periplasm to cytoplasm, n-C18:1) (12DGR181tipp)
   1,2-Diacyl-sn-glycerol (dioctadec-11-enoyl, n-C18:1) [periplasm] → 1,2-Diacyl-sn-glycerol (dioctadec-11-enoyl, n-C18:1) [cytosol]

8. (R)-Propane-1,2-diol facilitated transport (periplasm) (12PPDRtpp)
   (R)-Propane-1,2-diol [periplasm] ⇌ (R)-Propane-1,2-diol [cytosol]

9. (S)-Propane-1,2-diol facilitated transport (periplasm) (12PPDStpp)
   (S)-Propane-1,2-diol [periplasm] ⇌ (S)-Propane-1,2-diol [cytosol]

10. 1,4-alpha-D-glucan transport via ABC system (periplasm) (14GLUCANabcpp)
   1,4-alpha-D-glucan [periplasm] + ATP [cytosol] + H2O [cytosol] → 1,4-alpha-D-glucan [cytosol] + ADP [cytosol] + H+ [cytosol] + Phosphate [cytosol]
   Genes: ECED1_4750 and ECED1_4749 and ECED1_4748 and ECED1_4751

11. 2,3-diaminopropionate transport in via proton symport (23DAPPAt2pp)
   2,3-diaminopropionate [periplasm] + H+ [periplasm] → 2,3-diaminopropionate [cytosol] + H+ [cytosol]

12. 2-Acyl-sn-glycero-3-phosphatidate (n-C12:0) transporter via facilitated diffusion (periplasm) (2AGPA120tipp)
   2-dodecanoyl-sn-glycerol 3-phosphate [periplasm] → 2-dodecanoyl-sn-glycerol 3-phosphate [cytosol]
   Genes: ECED1_3291

13. 2-Acyl-sn-glycero-3-phosphatidate (n-C14:0) transporter via facilitated diffusion (periplasm) (2AGPA140tipp)
   2-tetradecanoyl-sn-glycerol 3-phosphate [periplasm] → 2-tetradecanoyl-sn-glycerol 3-phosphate [cytosol]
   Genes: ECED1_3291

14. 2-Acyl-sn-glycero-3-phosphatidate (n-C14:1) transporter via facilitated diffusion (periplasm) (2AGPA141tipp)
   2-tetradec-7-enoyl-sn-glycerol 3-phosphate [periplasm] → 2-tetradec-7-enoyl-sn-glycerol 3-phosphate [cytosol]
   Genes: ECED1_3291

15. 2-Acyl-sn-glycero-3-phosphatidate (n-C16:0) transporter via facilitated diffusion (periplasm) (2AGPA160tipp)
   2-hexadecanoyl-sn-glycerol 3-phosphate [periplasm] → 2-hexadecanoyl-sn-glycerol 3-phosphate [cytosol]
   Genes: ECED1_3291

16. 2-Acyl-sn-glycero-3-phosphatidate (n-C16:1) transporter via facilitated diffusion (periplasm) (2AGPA161tipp)
   2-hexadec-9-enoyl-sn-glycerol 3-phosphate [periplasm] → 2-hexadec-9-enoyl-sn-glycerol 3-phosphate [cytosol]
   Genes: ECED1_3291

17. 2-Acyl-sn-glycero-3-phosphatidate (n-C18:0) transporter via facilitated diffusion (periplasm) (2AGPA180tipp)
   2-octadecanoyl-sn-glycerol 3-phosphate [periplasm] → 2-octadecanoyl-sn-glycerol 3-phosphate [cytosol]
   Genes: ECED1_3291

18. 2-Acyl-sn-glycero-3-phosphatidate (n-C18:1) transporter via facilitated diffusion (periplasm) (2AGPA181tipp)
   2-octadec-11-enoyl-sn-glycerol 3-phosphate [periplasm] → 2-octadec-11-enoyl-sn-glycerol 3-phosphate [cytosol]
   Genes: ECED1_3291

19. 2-Acyl-sn-glycero-3-phosphoethanolamine (n-C12:0) transporter via facilitated diffusion (periplasm) (2AGPE120tipp)
   2-Acyl-sn-glycero-3-phosphoethanolamine (n-C12:0) [periplasm] → 2-Acyl-sn-glycero-3-phosphoethanolamine (n-C12:0) [cytosol]
   Genes: ECED1_3291

20. 2-Acyl-sn-glycero-3-phosphoethanolamine (n-C14:0) transporter via facilitated diffusion (periplasm) (2AGPE140tipp)
   2-Acyl-sn-glycero-3-phosphoethanolamine (n-C14:0) [periplasm] → 2-Acyl-sn-glycero-3-phosphoethanolamine (n-C14:0) [cytosol]
   Genes: ECED1_3291

21. 2-Acyl-sn-glycero-3-phosphoethanolamine (n-C14:1) transporter via facilitated diffusion (periplasm) (2AGPE141tipp)
   2-Acyl-sn-glycero-3-phosphoethanolamine (n-C14:1) [periplasm] → 2-Acyl-sn-glycero-3-phosphoethanolamine (n-C14:1) [cytosol]
   Genes: ECED1_3291

22. 2-Acyl-sn-glycero-3-phosphoethanolamine (n-C16:0) transporter via facilitated diffusion (periplasm) (2AGPE160tipp)
   2-Acyl-sn-glycero-3-phosphoethanolamine (n-C16:0) [periplasm] → 2-Acyl-sn-glycero-3-phosphoethanolamine (n-C16:0) [cytosol]
   Genes: ECED1_3291

23. 2-Acyl-sn-glycero-3-phosphoethanolamine (n-C16:1) transporter via facilitated diffusion (periplasm) (2AGPE161tipp)
   2-Acyl-sn-glycero-3-phosphoethanolamine (n-C16:1) [periplasm] → 2-Acyl-sn-glycero-3-phosphoethanolamine (n-C16:1) [cytosol]
   Genes: ECED1_3291

24. 2-Acyl-sn-glycero-3-phosphoethanolamine (n-C18:0) transporter via facilitated diffusion (periplasm) (2AGPE180tipp)
   2-Acyl-sn-glycero-3-phosphoethanolamine (n-C18:0) [periplasm] → 2-Acyl-sn-glycero-3-phosphoethanolamine (n-C18:0) [cytosol]
   Genes: ECED1_3291

25. 2-Acyl-sn-glycero-3-phosphoethanolamine (n-C18:1) transporter via facilitated diffusion (periplasm) (2AGPE181tipp)
   2-Acyl-sn-glycero-3-phosphoethanolamine (n-C18:1) [periplasm] → 2-Acyl-sn-glycero-3-phosphoethanolamine (n-C18:1) [cytosol]
   Genes: ECED1_3291

26. 2-Acyl-sn-glycero-3-phosphoglycerol (n-C12:0) transporter via facilitated diffusion (periplasm) (2AGPG120tipp)
   2-Acyl-sn-glycero-3-phosphoglycerol (n-C12:0) [periplasm] → 2-Acyl-sn-glycero-3-phosphoglycerol (n-C12:0) [cytosol]
   Genes: ECED1_3291

27. 2-Acyl-sn-glycero-3-phosphoglycerol (n-C14:0) transporter via facilitated diffusion (periplasm) (2AGPG140tipp)
   2-Acyl-sn-glycero-3-phosphoglycerol (n-C14:0) [periplasm] → 2-Acyl-sn-glycero-3-phosphoglycerol (n-C14:0) [cytosol]
   Genes: ECED1_3291

28. 2-Acyl-sn-glycero-3-phosphoglycerol (n-C14:1) transporter via facilitated diffusion (periplasm) (2AGPG141tipp)
   2-Acyl-sn-glycero-3-phosphoglycerol (n-C14:1) [periplasm] → 2-Acyl-sn-glycero-3-phosphoglycerol (n-C14:1) [cytosol]
   Genes: ECED1_3291

29. 2-Acyl-sn-glycero-3-phosphoglycerol (n-C16:0) transporter via facilitated diffusion (periplasm) (2AGPG160tipp)
   2-Acyl-sn-glycero-3-phosphoglycerol (n-C16:0) [periplasm] → 2-Acyl-sn-glycero-3-phosphoglycerol (n-C16:0) [cytosol]
   Genes: ECED1_3291

30. 2-Acyl-sn-glycero-3-phosphoglycerol (n-C16:1) transporter via facilitated diffusion (periplasm) (2AGPG161tipp)
   2-Acyl-sn-glycero-3-phosphoglycerol (n-C16:1) [periplasm] → 2-Acyl-sn-glycero-3-phosphoglycerol (n-C16:1) [cytosol]
   Genes: ECED1_3291

31. 2-Acyl-sn-glycero-3-phosphoglycerol (n-C18:0) transporter via facilitated diffusion (periplasm) (2AGPG180tipp)
   2-Acyl-sn-glycero-3-phosphoglycerol (n-C18:0) [periplasm] → 2-Acyl-sn-glycero-3-phosphoglycerol (n-C18:0) [cytosol]
   Genes: ECED1_3291

32. 2-Acyl-sn-glycero-3-phosphoglycerol (n-C18:1) transporter via facilitated diffusion (periplasm) (2AGPG181tipp)
   2-Acyl-sn-glycero-3-phosphoglycerol (n-C18:1) [periplasm] → 2-Acyl-sn-glycero-3-phosphoglycerol (n-C18:1) [cytosol]
   Genes: ECED1_3291

33. 3-hydroxypropionate transport via proton symport (periplasm) (3HPPtpp)
   3-Hydroxypropanoate [cytosol] + H+ [cytosol] → 3-Hydroxypropanoate [periplasm] + H+ [periplasm]

34. 5-Methylthio-D-ribose transport via proton symport (periplasm) (5MTRtpp)
   5-Methylthio-D-ribose [cytosol] + H+ [cytosol] → 5-Methylthio-D-ribose [periplasm] + H+ [periplasm]

35. acetoacetate transport via proton symport  (periplasm) (ACACt2pp)
   Acetoacetate [periplasm] + H+ [periplasm] ⇌ Acetoacetate [cytosol] + H+ [cytosol]
   Genes: ECED1_2690

36. acetaldehyde reversible transport (periplasm) (ACALDtpp)
   Acetaldehyde [periplasm] ⇌ Acetaldehyde [cytosol]
   Genes: none (spontaneous)

37. N-Acetyl-D-glucosamine transport via PEP:Pyr PTS  (periplasm) (ACGAptspp)
   N-Acetyl-D-glucosamine [periplasm] + Phosphoenolpyruvate [cytosol] → N-Acetyl-D-glucosamine 6-phosphate [cytosol] + Pyruvate [cytosol]
   Genes: (ECED1_2861 and ECED1_1244 and ECED1_2859 and ECED1_2860) or (ECED1_0660 and ECED1_2859 and ECED1_2860)

38. pyruvate reversible transport via proton symport (periplasm) (PYRt2rpp)
   H+ [periplasm] + Pyruvate [periplasm] ⇌ H+ [cytosol] + Pyruvate [cytosol]

39. N-acetyl-D-mannosamine transport via PTS  (periplasm) (ACMANAptspp)
   N-Acetyl-D-mannosamine [periplasm] + Phosphoenolpyruvate [cytosol] → N-Acetyl-D-mannosamine 6-phosphate [cytosol] + Pyruvate [cytosol]
   Genes: ECED1_2020 and ECED1_2021 and ECED1_2022 and ECED1_2859 and ECED1_2860

40. N-acetylmuramate transport via PEP:Pyr PTS (periplasm) (ACMUMptspp)
   N-Acetylmuramate [periplasm] + Phosphoenolpyruvate [cytosol] → N-acetylmuramate 6-phosphate [cytosol] + Pyruvate [cytosol]
   Genes: ECED1_2861 and ECED1_2871 and ECED1_2859 and ECED1_2860

41. N-acetylneuraminate proton symport (periplasm) (ACNAMt2pp)
   N-Acetylneuraminate [periplasm] + H+ [periplasm] → N-Acetylneuraminate [cytosol] + H+ [cytosol]
   Genes: ECED1_3875

42. O-Acetyl-L-serine export via facilitated transport (ACSERtpp)
   O-Acetyl-L-serine [cytosol] → O-Acetyl-L-serine [periplasm]
   Genes: ECED1_3009 or ECED1_1663

43. acetate reversible transport via proton symport (periplasm) (ACt2rpp)
   Acetate [periplasm] + H+ [periplasm] ⇌ Acetate [cytosol] + H+ [cytosol]

44. Na+/Acetate symport (periplasm) (ACt4pp)
   Acetate [periplasm] + Sodium [periplasm] → Acetate [cytosol] + Sodium [cytosol]
   Genes: ECED1_4795

45. adenine transport via proton symport (reversible) (periplasm) (ADEt2rpp)
   Adenine [periplasm] + H+ [periplasm] ⇌ Adenine [cytosol] + H+ [cytosol]
   Genes: ECED1_4339 or ECED1_4359

46. adenosine transport in via proton symport (periplasm) (ADNt2pp)
   Adenosine [periplasm] + H+ [periplasm] → Adenosine [cytosol] + H+ [cytosol]
   Genes: ECED1_3427 or ECED1_2839

47. Adenosylcobalamin transport via ABC system (periplasm) (ADOCBLabcpp)
   Adenosylcobalamin [periplasm] + ATP [cytosol] + H2O [cytosol] → Adenosylcobalamin [cytosol] + ADP [cytosol] + H+ [cytosol] + Phosphate [cytosol]
   Genes: ECED1_1913 and ECED1_1911 and ECED1_0165

48. 2-oxoglutarate reversible transport via symport (periplasm) (AKGt2rpp)
   2-Oxoglutarate [periplasm] + H+ [periplasm] ⇌ 2-Oxoglutarate [cytosol] + H+ [cytosol]
   Genes: ECED1_3019

49. D-alanyl-D-alanine (DalaDala) transport via ABC system (periplasm) (ALAALAabcpp)
   D-Alanyl-D-alanine [periplasm] + ATP [cytosol] + H2O [cytosol] → ADP [cytosol] + D-Alanyl-D-alanine [cytosol] + H+ [cytosol] + Phosphate [cytosol]
   Genes: ECED1_4223 and ECED1_4222 and ECED1_4221 and ECED1_4220 and ECED1_4219

50. L-alanine transport via ABC system (periplasm) (ALAabcpp)
   L-Alanine [periplasm] + ATP [cytosol] + H2O [cytosol] → ADP [cytosol] + L-Alanine [cytosol] + H+ [cytosol] + Phosphate [cytosol]
   Genes: ECED1_4127 and ECED1_4128 and ECED1_4130 and ECED1_4133 and ECED1_4129

51. L-alanine transport in via proton symport (periplasm) (ALAt2pp)
   L-Alanine [periplasm] + H+ [periplasm] → L-Alanine [cytosol] + H+ [cytosol]
   Genes: ECED1_5065

52. L-alanine transport in via sodium symport (periplasm) (ALAt4pp)
   L-Alanine [periplasm] + Sodium [periplasm] → L-Alanine [cytosol] + Sodium [cytosol]
   Genes: ECED1_0006

53. allantoin transport in via proton symport (periplasm) (ALLTNt2rpp)
   Allantoin [periplasm] + H+ [periplasm] ⇌ Allantoin [cytosol] + H+ [cytosol]
   Genes: ECED1_0530

54. D-allose transport via ABC system (periplasm) (ALLabcpp)
   D-Allose [periplasm] + ATP [cytosol] + H2O [cytosol] → ADP [cytosol] + D-Allose [cytosol] + H+ [cytosol] + Phosphate [cytosol]
   Genes: ECED1_4821 and ECED1_4822 and ECED1_4820

55. aerobactin transport via ABC system (periplasm) (ARBTNabcpp)
   Aerobactin [periplasm] + ATP [cytosol] + H2O [cytosol] → ADP [cytosol] + Aerobactin [cytosol] + H+ [cytosol] + Phosphate [cytosol]
   Genes: ECED1_0159 and ECED1_0157 and ECED1_0158

56. arbutin transport via PEP:Pyr PTS (periplasm) (ARBTptspp)
   Arbutin [periplasm] + Phosphoenolpyruvate [cytosol] → Arbutin 6-phosphate [cytosol] + Pyruvate [cytosol]
   Genes: ECED1_4412 and ECED1_2859 and ECED1_2860

57. L-ascorbate transport via PEP:Pyr PTS (periplasm) (ASCBptspp)
   L-Ascorbate [periplasm] + Phosphoenolpyruvate [cytosol] → L-ascorbate-6-phosphate [cytosol] + Pyruvate [cytosol]
   Genes: ECED1_2859 and ECED1_2860 and ECED1_4982 and ECED1_4981 and ECED1_4980

58. L-asparagine transport via ABC system (periplasm) (ASNabcpp)
   L-Asparagine [periplasm] + ATP [cytosol] + H2O [cytosol] → ADP [cytosol] + L-Asparagine [cytosol] + H+ [cytosol] + Phosphate [cytosol]

59. L-asparagine reversible transport via proton symport (periplasm) (ASNt2rpp)
   L-Asparagine [periplasm] + H+ [periplasm] ⇌ L-Asparagine [cytosol] + H+ [cytosol]
   Genes: ECED1_1606

60. L-aspartate transport via ABC system (periplasm) (ASPabcpp), EC 3.6.3.21
   L-Aspartate [periplasm] + ATP [cytosol] + H2O [cytosol] → ADP [cytosol] + L-Aspartate [cytosol] + H+ [cytosol] + Phosphate [cytosol]
   Genes: ECED1_0645 and ECED1_0644 and ECED1_0643 and ECED1_0642

61. Aspartate transport via proton symport (2 H) (periplasm) (ASPt2_2pp)
   L-Aspartate [periplasm] + 2 H+ [periplasm] → L-Aspartate [cytosol] + 2 H+ [cytosol]
   Genes: ECED1_4206

62. L-asparate transport via proton symport (3 H) (periplasm) (ASPt2_3pp)
   L-Aspartate [periplasm] + 3 H+ [periplasm] → L-Aspartate [cytosol] + 3 H+ [cytosol]
   Genes: ECED1_4926 or ECED1_4856

63. L-aspartate transport in via proton symport (periplasm) (ASPt2pp)
   L-Aspartate [periplasm] + H+ [periplasm] → L-Aspartate [cytosol] + H+ [cytosol]
   Genes: ECED1_4805

64. beta-alanine transport in via proton symport (periplasm) (BALAt2pp)
   beta-Alanine [periplasm] + H+ [periplasm] → beta-Alanine [cytosol] + H+ [cytosol]
   Genes: ECED1_5065

65. Biotin transport via proton symport (periplasm) (BTNt2ipp)
   Biotin [periplasm] + H+ [periplasm] → Biotin [cytosol] + H+ [cytosol]

66. butanesulfonate transport via ABC system (periplasm) (BUTSO3abcpp)
   ATP [cytosol] + butanesulfonate [periplasm] + H2O [cytosol] → ADP [cytosol] + butanesulfonate [cytosol] + H+ [cytosol] + Phosphate [cytosol]
   Genes: (ECED1_0966 and ECED1_0963 and ECED1_0964) or (ECED1_0392 and ECED1_0393 and ECED1_0394)

67. Butyrate transport via proton symport, reversible (periplasm) (BUTt2rpp)
   Butyrate (n-C4:0) [periplasm] + H+ [periplasm] ⇌ Butyrate (n-C4:0) [cytosol] + H+ [cytosol]
   Genes: ECED1_2690

68. Cobinamide transport via ABC system (uptake, periplasm) (CBIuabcpp), EC 3.6.3.33
   ATP [cytosol] + Cobinamide [periplasm] + H2O [cytosol] → ADP [cytosol] + Cobinamide [cytosol] + H+ [cytosol] + Phosphate [cytosol]
   Genes: ECED1_1913 and ECED1_1911 and ECED1_0165

69. Cob(1)alamin transport via ABC system (periplasm) (CBL1abcpp), EC 3.6.3.33
   ATP [cytosol] + Cob(I)alamin [periplasm] + H2O [cytosol] → ADP [cytosol] + Cob(I)alamin [cytosol] + H+ [cytosol] + Phosphate [cytosol]
   Genes: ECED1_1913 and ECED1_1911 and ECED1_0165

70. L-Cysteinylglycine (Cys-Gly) transport via ABC system (periplasm) (CGLYabcpp)
   ATP [cytosol] + Cys-Gly [periplasm] + H2O [cytosol] → ADP [cytosol] + Cys-Gly [cytosol] + H+ [cytosol] + Phosphate [cytosol]
   Genes: ECED1_4223 and ECED1_4222 and ECED1_4221 and ECED1_4220 and ECED1_4219

71. choline transport via ABC system (periplasm) (CHLabcpp)
   ATP [cytosol] + Choline [periplasm] + H2O [cytosol] → ADP [cytosol] + Choline [cytosol] + H+ [cytosol] + Phosphate [cytosol]
   Genes: ECED1_2572 and ECED1_2573 and ECED1_2574 and ECED1_2575

72. chitobiose transport via PEP:Pyr PTS (periplasm) (CHTBSptspp)
   N,N'-diacetylchitobiose [periplasm] + Phosphoenolpyruvate [cytosol] → diacetylchitobiose-6-phosphate [cytosol] + Pyruvate [cytosol]
   Genes: ECED1_2860

73. CO2 transporter via diffusion (periplasm) (CO2tpp)
   CO2 [periplasm] ⇌ CO2 [cytosol]
   Genes: none (spontaneous)

74. coprogen transport via ABC system (periplasm) (CPGNabcpp)
   ATP [cytosol] + coprogen [periplasm] + H2O [cytosol] → ADP [cytosol] + coprogen [cytosol] + H+ [cytosol] + Phosphate [cytosol]
   Genes: ECED1_0159 and ECED1_0157 and ECED1_0158

75. L-carnitine transport via ABC system (periplasm) (CRNabcpp)
   ATP [cytosol] + L-Carnitine [periplasm] + H2O [cytosol] → ADP [cytosol] + L-Carnitine [cytosol] + H+ [cytosol] + Phosphate [cytosol]
   Genes: ECED1_3132 and ECED1_3133 and ECED1_3134

76. L-carnitine outward transport (H+ antiport) (CRNt2rpp)
   L-Carnitine [periplasm] + H+ [periplasm] ⇌ L-Carnitine [cytosol] + H+ [cytosol]
   Genes: ECED1_4845

77. Carnitine/butyrobetaine antiporter (periplasm) (CRNt7pp)
   L-Carnitine [periplasm] + gamma-butyrobetaine [cytosol] → L-Carnitine [cytosol] + gamma-butyrobetaine [periplasm]
   Genes: ECED1_0039

78. cytosine transport in via proton symport (periplasm) (CSNt2pp)
   Cytosine [periplasm] + H+ [periplasm] → Cytosine [cytosol] + H+ [cytosol]
   Genes: ECED1_0368

79. crotonobetaine transport via ABC system (periplasm) (CTBTabcpp)
   ATP [cytosol] + crotonobetaine [periplasm] + H2O [cytosol] → ADP [cytosol] + crotonobetaine [cytosol] + H+ [cytosol] + Phosphate [cytosol]
   Genes: ECED1_3132 and ECED1_3133 and ECED1_3134

80. cronobetaine outward transport (H+ antiport) (CTBTt2rpp)
   crotonobetaine [periplasm] + H+ [periplasm] ⇌ crotonobetaine [cytosol] + H+ [cytosol]
   Genes: ECED1_4845

81. D-cysteine uptake via ABC system (periplasm) (CYSDabcpp)
   ATP [cytosol] + D-Cysteine [periplasm] + H2O [cytosol] → ADP [cytosol] + D-Cysteine [cytosol] + H+ [cytosol] + Phosphate [cytosol]

82. cytidine transport in via proton symport (periplasm) (CYTDt2pp)
   Cytidine [periplasm] + H+ [periplasm] → Cytidine [cytosol] + H+ [cytosol]
   Genes: ECED1_2839 or ECED1_3427

83. deoxyadenosine transport in via proton symport (periplasm) (DADNt2pp)
   Deoxyadenosine [periplasm] + H+ [periplasm] → Deoxyadenosine [cytosol] + H+ [cytosol]
   Genes: ECED1_3427 or ECED1_2839

84. D-alanine transport in via proton symport (periplasm) (DALAt2pp)
   D-Alanine [periplasm] + H+ [periplasm] → D-Alanine [cytosol] + H+ [cytosol]
   Genes: ECED1_5065

85. M-diaminopimelic acid ABC transport (periplasm) (DAPabcpp)
   meso-2,6-Diaminoheptanedioate [periplasm] + ATP [cytosol] + H2O [cytosol] → meso-2,6-Diaminoheptanedioate [cytosol] + ADP [cytosol] + H+ [cytosol] + Phosphate [cytosol]

86. deoxycytidine transport in via proton symport (periplasm) (DCYTt2pp)
   Deoxycytidine [periplasm] + H+ [periplasm] → Deoxycytidine [cytosol] + H+ [cytosol]
   Genes: ECED1_2839 or ECED1_3427

87. 2-dehydro-3-deoxy-D-gluconate transport via proton symport, reversible (periplasm) (DDGLCNt2rpp)
   2-Dehydro-3-deoxy-D-gluconate [periplasm] + H+ [periplasm] ⇌ 2-Dehydro-3-deoxy-D-gluconate [cytosol] + H+ [cytosol]
   Genes: ECED1_4612

88. deoxyguanosine transport in via proton symport (periplasm) (DGSNt2pp)
   Deoxyguanosine [periplasm] + H+ [periplasm] → Deoxyguanosine [cytosol] + H+ [cytosol]
   Genes: ECED1_3427

89. Dihydroxyacetone transport via facilitated diffusion (periplasm) (DHAtpp)
   Dihydroxyacetone [periplasm] ⇌ Dihydroxyacetone [cytosol]

90. deoxyinosine transport in via proton symport (periplasm) (DINSt2pp)
   Deoxyinosine [periplasm] + H+ [periplasm] → Deoxyinosine [cytosol] + H+ [cytosol]
   Genes: ECED1_3427

91. Dimethyl sulfoxide transport via diffusion (periplasm) (DMSOtpp)
   Dimethyl sulfoxide [periplasm] ⇌ Dimethyl sulfoxide [cytosol]
   Genes: none (spontaneous)

92. D-serine transport in via proton symport (periplasm) (DSERt2pp)
   H+ [periplasm] + D-Serine [periplasm] → H+ [cytosol] + D-Serine [cytosol]
   Genes: ECED1_5065

93. deoxyuridine transport in via proton symport (periplasm) (DURIt2pp)
   Deoxyuridine [periplasm] + H+ [periplasm] → Deoxyuridine [cytosol] + H+ [cytosol]
   Genes: ECED1_3427 or ECED1_2839

94. ethanolamine transport in via proton symport (ETHAt2pp)
   Ethanolamine [periplasm] + H+ [periplasm] → Ethanolamine [cytosol] + H+ [cytosol]

95. ethanesulfonate transport via ABC system (periplasm) (ETHSO3abcpp)
   ATP [cytosol] + ethanesulfonate [periplasm] + H2O [cytosol] → ADP [cytosol] + ethanesulfonate [cytosol] + H+ [cytosol] + Phosphate [cytosol]
   Genes: ECED1_0966 and ECED1_0963 and ECED1_0964

96. ethanol reversible transport via diffusion (periplasm) (ETOHtrpp)
   Ethanol [periplasm] ⇌ Ethanol [cytosol]
   Genes: none (spontaneous)

97. Fructose-6-phosphate transport via phosphate antiport (periplasm) (F6Pt6_2pp)
   D-Fructose 6-phosphate [periplasm] + 2 Phosphate [cytosol] → D-Fructose 6-phosphate [cytosol] + 2 Phosphate [periplasm]
   Genes: ECED1_4361

98. formaldehyde transport via diffusion (periplasm) (FALDtpp)
   Formaldehyde [periplasm] ⇌ Formaldehyde [cytosol]
   Genes: none (spontaneous)

99. enterochelin transport (secretion) (FEENTERtpp)
   Enterochelin [cytosol] + H+ [periplasm] → Enterochelin [periplasm] + H+ [cytosol]
   Genes: ECED1_0588

100. Fructose transport via PEP:Pyr PTS (f6p generating) (periplasm) (FRUpts2pp)
   D-Fructose [periplasm] + Phosphoenolpyruvate [cytosol] → D-Fructose 6-phosphate [cytosol] + Pyruvate [cytosol]
   Genes: ECED1_2020 and ECED1_2021 and ECED1_2022 and ECED1_2859 and ECED1_2860

101. D-fructose transport via PEP:Pyr PTS (periplasm) (FRUptspp)
   D-Fructose [periplasm] + Phosphoenolpyruvate [cytosol] → D-Fructose 1-phosphate [cytosol] + Pyruvate [cytosol]
   Genes: ECED1_2615 and ECED1_2617 and ECED1_2859 and ECED1_2860

102. L-fucose transport via proton symport (periplasm) (FUCtpp)
   L-Fucose [periplasm] + H+ [periplasm] ⇌ L-Fucose [cytosol] + H+ [cytosol]
   Genes: ECED1_3254

103. Fumarate transport via proton symport (2 H) (periplasm) (FUMt2_2pp)
   Fumarate [periplasm] + 2 H+ [periplasm] → Fumarate [cytosol] + 2 H+ [cytosol]
   Genes: ECED1_4206

104. Fumarate transport via proton symport (3 H) (periplasm) (FUMt2_3pp)
   Fumarate [periplasm] + 3 H+ [periplasm] → Fumarate [cytosol] + 3 H+ [cytosol]
   Genes: ECED1_4926 or ECED1_4856 or ECED1_0618

105. sn-glycerol-3-phosphocholine transport via ABC system (periplasm) (G3PCabcpp)
   ATP [cytosol] + sn-Glycero-3-phosphocholine [periplasm] + H2O [cytosol] → ADP [cytosol] + sn-Glycero-3-phosphocholine [cytosol] + H+ [cytosol] + Phosphate [cytosol]
   Genes: ECED1_4125 and ECED1_4126 and ECED1_4123 and ECED1_4124

106. sn-glycerol-3-phosphoethanolamine transport via ABC system (periplasm) (G3PEabcpp)
   ATP [cytosol] + sn-Glycero-3-phosphoethanolamine [periplasm] + H2O [cytosol] → ADP [cytosol] + sn-Glycero-3-phosphoethanolamine [cytosol] + H+ [cytosol] + Phosphate [cytosol]
   Genes: ECED1_4125 and ECED1_4126 and ECED1_4123 and ECED1_4124

107. sn-glycerol-3-phosphoglycerol transport via ABC system (periplasm) (G3PGabcpp)
   ATP [cytosol] + Glycerophosphoglycerol [periplasm] + H2O [cytosol] → ADP [cytosol] + Glycerophosphoglycerol [cytosol] + H+ [cytosol] + Phosphate [cytosol]
   Genes: ECED1_4125 and ECED1_4126 and ECED1_4123 and ECED1_4124

108. sn-glycerol-3-phosphoethanolamine transport via ABC system (periplasm) (G3PIabcpp)
   ATP [cytosol] + sn-Glycero-3-phospho-1-inositol [periplasm] + H2O [cytosol] → ADP [cytosol] + sn-Glycero-3-phospho-1-inositol [cytosol] + H+ [cytosol] + Phosphate [cytosol]
   Genes: ECED1_4125 and ECED1_4126 and ECED1_4123 and ECED1_4124

109. sn-glycerol-3-phosphoserine transport via ABC system (periplasm) (G3PSabcpp)
   ATP [cytosol] + Glycerophosphoserine [periplasm] + H2O [cytosol] → ADP [cytosol] + Glycerophosphoserine [cytosol] + H+ [cytosol] + Phosphate [cytosol]
   Genes: ECED1_4125 and ECED1_4126 and ECED1_4123 and ECED1_4124

110. Glucose-6-phosphate transport via phosphate antiport (periplasm) (G6Pt6_2pp)
   D-Glucose 6-phosphate [periplasm] + 2 Phosphate [cytosol] → D-Glucose 6-phosphate [cytosol] + 2 Phosphate [periplasm]
   Genes: ECED1_4361

111. D-galactonate transport via proton symport (periplasm) (GALCTNt2pp)
   D-Galactonate [periplasm] + H+ [periplasm] → D-Galactonate [cytosol] + H+ [cytosol]
   Genes: ECED1_4382

112. D-galactarte transport via proton symport, reversible (periplasm) (GALCTt2rpp)
   D-Galactarate [periplasm] + H+ [periplasm] ⇌ D-Galactarate [cytosol] + H+ [cytosol]
   Genes: ECED1_3242

113. D-galactose transport via ABC system (periplasm) (GALabcpp), EC 3.6.3.17
   ATP [cytosol] + D-Galactose [periplasm] + H2O [cytosol] → ADP [cytosol] + D-Galactose [cytosol] + H+ [cytosol] + Phosphate [cytosol]
   Genes: (ECED1_2596 and ECED1_2597 and ECED1_2595) or (ECED1_5086 and ECED1_5084 and ECED1_5085 and ECED1_5086)

114. D-galactose transport in via proton symport (periplasm) (GALt2pp)
   D-Galactose [periplasm] + H+ [periplasm] → D-Galactose [cytosol] + H+ [cytosol]
   Genes: ECED1_3406

115. D-Glucosamine 6-phosphate transport via phosphate antiport (periplasm) (GAM6Pt6_2pp)
   D-Glucosamine 6-phosphate [periplasm] + 2 Phosphate [cytosol] → D-Glucosamine 6-phosphate [cytosol] + 2 Phosphate [periplasm]
   Genes: ECED1_4361

116. D-glucosamine transport via PEP:Pyr PTS (periplasm) (GAMptspp)
   D-Glucosamine [periplasm] + Phosphoenolpyruvate [cytosol] → D-Glucosamine 6-phosphate [cytosol] + Pyruvate [cytosol]
   Genes: ECED1_2020 and ECED1_2021 and ECED1_2022 and ECED1_2859 and ECED1_2860

117. D-gluconate transport via proton symport, reversible (periplasm) (GLCNt2rpp)
   D-Gluconate [periplasm] + H+ [periplasm] ⇌ D-Gluconate [cytosol] + H+ [cytosol]
   Genes: ECED1_4110 or ECED1_4076

118. D-glucarate transport via proton symport, reversible (periplasm) (GLCRt2rpp)
   D-Glucarate [periplasm] + H+ [periplasm] ⇌ D-Glucarate [cytosol] + H+ [cytosol]
   Genes: ECED1_3242

119. D-glucuronate transport via proton symport, reversible (periplasm) (GLCURt2rpp)
   D-Glucuronate [periplasm] + H+ [periplasm] ⇌ D-Glucuronate [cytosol] + H+ [cytosol]
   Genes: ECED1_4612

120. D-glucose transport via ABC system (periplasm) (GLCabcpp), EC 3.6.3.17
   ATP [cytosol] + D-Glucose [periplasm] + H2O [cytosol] → ADP [cytosol] + D-Glucose [cytosol] + H+ [cytosol] + Phosphate [cytosol]
   Genes: ECED1_2596 and ECED1_2597 and ECED1_2595

121. D-glucose transport via PEP:Pyr PTS (periplasm) (GLCptspp)
   D-Glucose [periplasm] + Phosphoenolpyruvate [cytosol] → D-Glucose 6-phosphate [cytosol] + Pyruvate [cytosol]
   Genes: (ECED1_2861 and ECED1_1821 and ECED1_2859 and ECED1_2860) or (ECED1_2861 and ECED1_1244 and ECED1_2859 and ECED1_2860) or (ECED1_2020 and ECED1_2021 and ECED1_2022 and ECED1_2859 and ECED1_2860)

122. D-glucose transport in via proton symport (periplasm) (GLCt2pp)
   D-Glucose [periplasm] + H+ [periplasm] → D-Glucose [cytosol] + H+ [cytosol]
   Genes: ECED1_3406

123. L-glutamine transport via ABC system (periplasm) (GLNabcpp), EC 3.6.3.21
   ATP [cytosol] + L-Glutamine [periplasm] + H2O [cytosol] → ADP [cytosol] + L-Glutamine [cytosol] + H+ [cytosol] + Phosphate [cytosol]
   Genes: ECED1_0776 and ECED1_0775 and ECED1_0774

124. L-glutamate transport via ABC system (periplasm) (GLUabcpp), EC 3.6.3.21
   ATP [cytosol] + L-Glutamate [periplasm] + H2O [cytosol] → ADP [cytosol] + L-Glutamate [cytosol] + H+ [cytosol] + Phosphate [cytosol]
   Genes: ECED1_0645 and ECED1_0644 and ECED1_0643 and ECED1_0642

125. 4-aminobutyrate/glutamate antiport (periplasm) (GLUABUTt7pp)
   4-Aminobutanoate [cytosol] + L-Glutamate [periplasm] ⇌ 4-Aminobutanoate [periplasm] + L-Glutamate [cytosol]
   Genes: ECED1_1638

126. 4-aminobutyrate transport in via proton symport (periplasm) (ABUTt2pp)
   4-Aminobutanoate [periplasm] + H+ [periplasm] → 4-Aminobutanoate [cytosol] + H+ [cytosol]
   Genes: ECED1_3116

127. L-glutamate transport via proton symport, reversible (periplasm) (GLUt2rpp)
   L-Glutamate [periplasm] + H+ [periplasm] ⇌ L-Glutamate [cytosol] + H+ [cytosol]
   Genes: ECED1_4805

128. Na+/glutamate symport (periplasm) (GLUt4pp)
   L-Glutamate [periplasm] + Sodium [periplasm] → L-Glutamate [cytosol] + Sodium [cytosol]
   Genes: ECED1_4337

129. Glyceraldehyde facilitated diffusion (periplasm) (GLYALDtpp)
   D-Glyceraldehyde [periplasm] ⇌ D-Glyceraldehyde [cytosol]
   Genes: ECED1_4629

130. Glycine betaine transport via ABC system (periplasm) (GLYBabcpp)
   ATP [cytosol] + Glycine betaine [periplasm] + H2O [cytosol] → ADP [cytosol] + Glycine betaine [cytosol] + H+ [cytosol] + Phosphate [cytosol]
   Genes: ECED1_2572 and ECED1_2573 and ECED1_2574 and ECED1_2575

131. Glycine betaine transport via proton symport (periplasm) (GLYBt2pp)
   Glycine betaine [periplasm] + H+ [periplasm] → Glycine betaine [cytosol] + H+ [cytosol]
   Genes: ECED1_4845

132. sn-Glycerol 2-phosphate transport via ABC system (periplasm) (GLYC2Pabcpp)
   ATP [cytosol] + Glycerol 2-phosphate [periplasm] + H2O [cytosol] → ADP [cytosol] + Glycerol 2-phosphate [cytosol] + H+ [cytosol] + Phosphate [cytosol]
   Genes: ECED1_4125 and ECED1_4126 and ECED1_4123 and ECED1_4124

133. sn-Glycerol 3-phosphate transport via ABC system (periplasm) (GLYC3Pabcpp), EC 3.6.3.20
   ATP [cytosol] + Glycerol 3-phosphate [periplasm] + H2O [cytosol] → ADP [cytosol] + Glycerol 3-phosphate [cytosol] + H+ [cytosol] + Phosphate [cytosol]
   Genes: ECED1_4125 and ECED1_4126 and ECED1_4123 and ECED1_4124

134. Glycerol-3-phosphate : phosphate antiporter (periplasm) (GLYC3Pt6pp)
   Glycerol 3-phosphate [periplasm] + Phosphate [cytosol] → Glycerol 3-phosphate [cytosol] + Phosphate [periplasm]
   Genes: ECED1_2705

135. D-glycerate transport via proton symport, reversible (periplasm) (GLYCAt2rpp)
   (R)-Glycerate [periplasm] + H+ [periplasm] ⇌ (R)-Glycerate [cytosol] + H+ [cytosol]
   Genes: ECED1_3242

136. glycolate transport via proton symport, reversible (periplasm) (GLYCLTt2rpp)
   Glycolate [periplasm] + H+ [periplasm] ⇌ Glycolate [cytosol] + H+ [cytosol]
   Genes: ECED1_3617

137. glycolate transport via sodium symport (periplasm) (GLYCLTt4pp)
   Glycolate [periplasm] + Sodium [periplasm] → Glycolate [cytosol] + Sodium [cytosol]
   Genes: ECED1_4795

138. glycerol transport via channel (periplasm) (GLYCtpp)
   Glycerol [cytosol] ⇌ Glycerol [periplasm]
   Genes: ECED1_4629 (can also be spontaneous)

139. glycine transport in via proton symport (periplasm) (GLYt2pp)
   Glycine [periplasm] + H+ [periplasm] → Glycine [cytosol] + H+ [cytosol]
   Genes: ECED1_5065

140. glycine transport in via sodium symport (periplasm) (GLYt4pp)
   Glycine [periplasm] + Sodium [periplasm] → Glycine [cytosol] + Sodium [cytosol]
   Genes: ECED1_0006

141. guanosine transport in via proton symport (periplasm) (GSNt2pp)
   Guanosine [periplasm] + H+ [periplasm] → Guanosine [cytosol] + H+ [cytosol]
   Genes: ECED1_3427

142. guanine transport in via proton symport (periplasm) (GUAt2pp)
   Guanine [periplasm] + H+ [periplasm] → Guanine [cytosol] + H+ [cytosol]
   Genes: ECED1_4339

143. Guanine transport via diffusion (periplasm) (GUAtpp)
   Guanine [periplasm] ⇌ Guanine [cytosol]

144. H2O transport via diffusion (periplasm) (H2Otpp)
   H2O [periplasm] ⇌ H2O [cytosol]
   Genes: ECED1_0842 (can also be spontaneous)

145. h2s transport (periplasm) (H2St1pp)
   Hydrogen sulfide [cytosol] → Hydrogen sulfide [periplasm]
   Genes: none (spontaneous)

146. hydrogen transport diffusion (periplasm) (H2tpp)
   H2 [periplasm] ⇌ H2 [cytosol]
   Genes: none (spontaneous)

147. 3-hydroxycinnamic acid transport via proton symport, reversible (periplasm) (HCINNMt2rpp)
   3-hydroxycinnamic acid [periplasm] + H+ [periplasm] ⇌ 3-hydroxycinnamic acid [cytosol] + H+ [cytosol]
   Genes: ECED1_0381

148. hexanoate transport via proton symport, reversible (periplasm) (HEXt2rpp)
   H+ [periplasm] + Hexanoate (n-C6:0) [periplasm] ⇌ H+ [cytosol] + Hexanoate (n-C6:0) [cytosol]
   Genes: ECED1_2690

149. L-histidine transport via ABC system (periplasm) (HISabcpp), EC 3.6.3.21
   ATP [cytosol] + H2O [cytosol] + L-Histidine [periplasm] → ADP [cytosol] + H+ [cytosol] + L-Histidine [cytosol] + Phosphate [cytosol]
   Genes: ECED1_2773 and ECED1_2771 and ECED1_2770 and ECED1_2772

150. L-histidine reversible transport via proton symport (periplasm) (HISt2rpp)
   H+ [periplasm] + L-Histidine [periplasm] ⇌ H+ [cytosol] + L-Histidine [cytosol]
   Genes: ECED1_0110

151. L-homoserineserine efflux via proton symport (HOMt2pp)
   H+ [periplasm] + L-Homoserine [cytosol] → H+ [cytosol] + L-Homoserine [periplasm]
   Genes: ECED1_4509

152. 3-(3-hydroxyphenyl)propionate transport via proton symport, reversible (periplasm) (HPPPNt2rpp)
   3-(3-hydroxy-phenyl)propionate [periplasm] + H+ [periplasm] ⇌ 3-(3-hydroxy-phenyl)propionate [cytosol] + H+ [cytosol]
   Genes: ECED1_0381

153. Hypoxanthine transport (periplasm) (HYXNtpp)
   Hypoxanthine [periplasm] ⇌ Hypoxanthine [cytosol]

154. L-isoleucine transport via ABC system (periplasm) (ILEabcpp)
   ATP [cytosol] + H2O [cytosol] + L-Isoleucine [periplasm] → ADP [cytosol] + H+ [cytosol] + L-Isoleucine [cytosol] + Phosphate [cytosol]
   Genes: ECED1_4127 and ECED1_4128 and ECED1_4130 and ECED1_4133 and ECED1_4129

155. L-isoleucine reversible transport via proton symport (periplasm) (ILEt2rpp)
   H+ [periplasm] + L-Isoleucine [periplasm] ⇌ H+ [cytosol] + L-Isoleucine [cytosol]
   Genes: ECED1_0424

156. Na+/myo-inositol symporter (periplasm) (INOSTt4pp)
   myo-Inositol [periplasm] + Sodium [periplasm] → myo-Inositol [cytosol] + Sodium [cytosol]
   Genes: ECED1_4374

157. inosine transport in via proton symport (periplasm) (INSt2pp)
   H+ [periplasm] + Inosine [periplasm] → H+ [cytosol] + Inosine [cytosol]
   Genes: ECED1_3427

158. isethionate transport via ABC system (periplasm) (ISETACabcpp)
   ATP [cytosol] + H2O [cytosol] + Isethionic acid [periplasm] → ADP [cytosol] + H+ [cytosol] + Isethionic acid [cytosol] + Phosphate [cytosol]
   Genes: (ECED1_0392 and ECED1_0393 and ECED1_0394) or (ECED1_0966 and ECED1_0963 and ECED1_0964)

159. KDO(2)-lipid IV A transport via ABC system (periplasm) (K2L4Aabcpp)
   ATP [cytosol] + H2O [cytosol] + KDO(2)-lipid IV(A) [cytosol] → ADP [cytosol] + H+ [cytosol] + KDO(2)-lipid IV(A) [periplasm] + Phosphate [cytosol]
   Genes: ECED1_0941

160. L-alanyl-D-glutamate transport in via proton symport (periplasm) (LALADGLUtpp)
   L-alanine-D-glutamate [periplasm] + H+ [periplasm] → L-alanine-D-glutamate [cytosol] + H+ [cytosol]
   Genes: ECED1_1835 or ECED1_4165 or ECED1_4866 or ECED1_0681

161. L-alanyl-L-glutamate transport in via proton symport (periplasm) (LALALGLUtpp)
   L-alanine-L-glutamate [periplasm] + H+ [periplasm] → L-alanine-L-glutamate [cytosol] + H+ [cytosol]
   Genes: ECED1_1835 or ECED1_4165 or ECED1_4866 or ECED1_0681

162. L-leucine transport via ABC system (periplasm) (LEUabcpp)
   ATP [cytosol] + H2O [cytosol] + L-Leucine [periplasm] → ADP [cytosol] + H+ [cytosol] + L-Leucine [cytosol] + Phosphate [cytosol]
   Genes: (ECED1_4127 and ECED1_4128 and ECED1_4130 and ECED1_4133 and ECED1_4129) or (ECED1_4127 and ECED1_4128 and ECED1_4130 and ECED1_4131 and ECED1_4129)

163. L-leucine reversible transport via proton symport (periplasm) (LEUt2rpp)
   H+ [periplasm] + L-Leucine [periplasm] ⇌ H+ [cytosol] + L-Leucine [cytosol]
   Genes: ECED1_0424

164. Lipoate transport via proton symport (periplasm) (LIPOt2pp)
   H+ [periplasm] + Lipoate [periplasm] → H+ [cytosol] + Lipoate [cytosol]